# De Novo Triacylglycerol Biosynthesis TG(22:4(7Z,10Z,13Z,16Z)/20:3(5Z,8Z,11Z)/22:4(7Z,10Z,13Z,16Z)) (PW140054)

Organism: Mus musculus
Category: Metabolic
Propagated by homology from PW026190

## Description
A triglyceride (TG, triacylglycerol, TAG, or triacylglyceride) is an ester derived from glycerol and three fatty acids. Triglycerides are the main constituents of body fat in humans and other animals, as well as vegetable fat. They are also present in the blood to enable the bidirectional transference of adipose fat and blood glucose from the liver, and are a major component of human skin oils. (Wikipedia) De novo biosynthesis of triglycerides is also known as the phosphatidic acid pathway, and it is mainly associated with the liver and adipose tissue. All membrane-localized enzymes are coloured dark green in the image. First, dihydroxyacetone phosphate (or glycerone phosphate) from glycolysis is used by the cytosolic enzyme glycerol-3-phosphate dehydrogenase [NAD(+)] to synthesize sn-glycerol 3-phosphate. Second, the mitochondrial outer membrane enzyme glycerol-3-phosphate acyltransferase esterifies an acyl-group to the sn-1 position of sn-glycerol 3-phosphate to form 1-acyl-sn-glycerol 3-phosphate (lysophosphatidic acid or LPA). The next three steps are localized to the endoplasmic reticulum membrane. The enzyme 1-acyl-sn-glycerol-3-phosphate acyltransferase converts LPA into phosphatidic acid (1,2-diacyl-sn-glycerol 3-phosphate) by esterifying an acyl-group to the sn-2 position of the glycerol backbone. Next, magnesium-dependent phosphatidate phosphatase catalyzes the conversion of phosphatidic acid into diacylglycerol. Last, the enzyme diacylglycerol O-acyltransferase synthesizes triacylglycerol from diacylglycerol and a fatty acyl-CoA.

## Reactions among these elements
1. Dihydroxyacetone phosphate + NADH => Glycerol 3-phosphate + NAD; catalyst: Glycerol-3-phosphate dehydrogenase [NAD(+)], cytoplasmic (Gpd1)
2. Adrenoyl-CoA + Glycerol 3-phosphate => Coenzyme A + LysoPA(22:4(7Z,10Z,13Z,16Z)/0:0); catalyst: Glycerol-3-phosphate acyltransferase (Gpam)
3. LysoPA(22:4(7Z,10Z,13Z,16Z)/0:0) + Meadoyl-CoA => Coenzyme A + PA(22:4(7Z,10Z,13Z,16Z)/20:3(5Z,8Z,11Z)); catalyst: 1-Acyl-sn-glycerol-3-phosphate acyltransferase
4. PA(22:4(7Z,10Z,13Z,16Z)/20:3(5Z,8Z,11Z)) + Water => DG(22:4(7Z,10Z,13Z,16Z)/20:3(5Z,8Z,11Z)/0:0) + Phosphate; catalyst: Phosphatidate phosphatase
5. DG(22:4(7Z,10Z,13Z,16Z)/20:3(5Z,8Z,11Z)/0:0) + Adrenoyl-CoA => TG(22:4(7Z,10Z,13Z,16Z)/20:3(5Z,8Z,11Z)/22:4(7Z,10Z,13Z,16Z)) + Coenzyme A; catalyst: Diacylglycerol O-acyltransferase

## Proteins
Glycerol-3-phosphate dehydrogenase [NAD(+)], cytoplasmic (Gpd1, P13707); Glycerol-3-phosphate dehydrogenase [NAD(+)], cytoplasmic (Gpd1, Q5DTS5); Glycerol-3-phosphate acyltransferase; 1-acyl-sn-glycerol-3-phosphate acyltransferase

## Genes in the diagram
Gpam, Agpat1, Lpin1, Dgat1

## Metabolites
Adrenoyl-CoA; Coenzyme A; DG(22:4(7Z,10Z,13Z,16Z)/20:3(5Z,8Z,11Z)/0:0); Dihydroxyacetone phosphate; Glycerol 3-phosphate; Hydrogen Ion; LysoPA(22:4(7Z,10Z,13Z,16Z)/0:0); Meadoyl-CoA; NAD; NADH; PA(22:4(7Z,10Z,13Z,16Z)/20:3(5Z,8Z,11Z)); Phosphate; TG(22:4(7Z,10Z,13Z,16Z)/20:3(5Z,8Z,11Z)/22:4(7Z,10Z,13Z,16Z)); Water